beta-Alanine metabolism in Parabacteroides merdae (metagenomic species pangenome msp_0027)
Subsystem of Gut microbiome atlas model msp_0027, a genome-scale metabolic model of Parabacteroides merdae (metagenomic species pangenome msp_0027). It holds 6 reactions.
The model file names no subsystems; reactions are grouped by the subsystem or pathway that their identifiers have in BiGG, VMH, KEGG or MetaCyc, so a group may be only a fragment of its pathway.

1. L-Aspartate 1-carboxy-lyase, EC 4.1.1.11, 4.1.1.15
   L-Aspartate + H+ -> CO2 + beta-Alanine  (cytosol)

2. L-Lysine:beta-alanine ligase (AMP-forming), EC 6.3.2.11
   ATP + L-Lysine + beta-Alanine -> PPi + AMP + beta-Alanyl-L-lysine  (cytosol)

3. L-Arginine:beta-alanine ligase (AMP-forming), EC 6.3.2.11
   ATP + L-Arginine + beta-Alanine -> PPi + AMP + beta-Alanyl-L-arginine  (cytosol)

4. (R)-Pantoate:beta-alanine ligase (AMP-forming), EC 6.3.2.1
   ATP + beta-Alanine + Pantoate -> PPi + AMP + PAN  (cytosol)

5. beta-Aminopropion aldehyde:NAD+ oxidoreductase, EC 1.2.1.3
   H2O + NAD + 3-Aminopropanal -> NADH + 2 H+ + beta-Alanine  (cytosol)

6. Propanoyl-CoA:(acceptor) 2,3-oxidoreductase, EC 1.3.99.3
   Acrylyl-CoA + FADH2 -> FAD + Propionyl-CoA  (cytosol)